Path2Models BMID000000140803: Pentose phosphate pathway
Organism: Saprospira grandis (strain Lewin)
13 reactions and 11 genes.
The model assigns no subsystems; reactions are grouped by the KEGG pathway of their KEGG reaction, so a group may be only a fragment of its pathway. Arrows are two-way because the pipeline did not curate directions.

1. D-fructose-1,6-bisphosphate D-glyceraldehyde-3-phosphate-lyase (glycerone-phosphate-forming), EC 4.1.2.13
   D-fructofuranose 1,6-bisphosphate(4-) <-> D-glyceraldehyde 3-phosphate + glycerone phosphate  (intracellular)
   Genes: SGRA_0025

2. 2-deoxy-D-ribose-5-phosphate acetaldehyde-lyase (D-glyceraldehyde-3-phosphate-forming), EC 4.1.2.4
   D-glyceraldehyde 3-phosphate + acetaldehyde <-> 2-deoxy-D-ribofuranose 5-phosphate(2-)  (intracellular)
   Genes: SGRA_1758

3. Sedoheptulose-7-phosphate:D-glyceraldehyde-3-phosphate glycolaldehyde transferase, EC 2.2.1.1
   sedoheptulose 7-phosphate(2-) + D-glyceraldehyde 3-phosphate <-> D-xylulose 5-phosphate(2-) + D-ribose 5-phosphate  (intracellular)
   Genes: SGRA_2040 or SGRA_2041

4. ATP:D-ribose-5-phosphate diphosphotransferase, EC 2.7.6.1
   H(+) + AMP + 5-phosphoribosyl diphosphate <-> ATP + D-ribose 5-phosphate  (intracellular)
   Genes: SGRA_1543

5. D-ribose-5-phosphate aldose-ketose-isomerase, EC 5.3.1.20, 5.3.1.6
   D-ribulose 5-phosphate(2-) <-> D-ribose 5-phosphate  (intracellular)
   Genes: SGRA_0345

6. D-Ribulose-5-phosphate 3-epimerase, EC 5.1.3.1
   D-xylulose 5-phosphate(2-) <-> D-ribulose 5-phosphate(2-)  (intracellular)
   Genes: SGRA_3477

7. D-Fructose 6-phosphate:D-glyceraldehyde-3-phosphate glycolaldehyde transferase, EC 2.2.1.1
   D-xylulose 5-phosphate(2-) + D-erythrose 4-phosphate(2-) <-> D-glyceraldehyde 3-phosphate + beta-D-fructofuranose 6-phosphate(2-)  (intracellular)
   Genes: SGRA_2040 or SGRA_2041

8. sedoheptulose-7-phosphate:D-glyceraldehyde-3-phosphate glyceronetransferase, EC 2.2.1.2
   D-erythrose 4-phosphate(2-) + beta-D-fructofuranose 6-phosphate(2-) <-> sedoheptulose 7-phosphate(2-) + D-glyceraldehyde 3-phosphate  (intracellular)
   Genes: SGRA_1258

9. ATP:D-fructose-6-phosphate 1-phosphotransferase, EC 2.7.1.11
   H(+) + D-fructofuranose 1,6-bisphosphate(4-) + ADP <-> ATP + beta-D-fructofuranose 6-phosphate(2-)  (intracellular)
   Genes: SGRA_1976 or SGRA_1041

10. D-Fructose-1,6-bisphosphate 1-phosphohydrolase, EC 3.1.3.11
   H2O + D-fructofuranose 1,6-bisphosphate(4-) <-> beta-D-fructofuranose 6-phosphate(2-) + phosphate  (intracellular)
   Genes: SGRA_1041 or SGRA_1976

11. alpha-D-Glucose 6-phosphate ketol-isomerase, EC 5.3.1.9
   beta-D-fructofuranose 6-phosphate(2-) <-> alpha-D-glucose 6-phosphate(2-)  (intracellular)
   Genes: SGRA_3386

12. alpha-D-Glucose 6-phosphate ketol-isomerase, EC 5.1.3.15, 5.3.1.9
   alpha-D-glucose 6-phosphate(2-) <-> beta-D-glucose 6-phosphate(2-)  (intracellular)
   Genes: SGRA_3386

13. ADP:D-fructose-6-phosphate 1-phosphotransferase, EC 2.7.1.146
   H(+) + AMP + D-fructofuranose 1,6-bisphosphate(4-) <-> ADP + beta-D-fructofuranose 6-phosphate(2-)  (intracellular)
   Genes: SGRA_1041 or SGRA_1976